phospholipid remodeling (phosphatidylcholine, yeast) in an organism or community that the file does not name
Subsystem of esiliculosus (AuReMe/aureme_docker), a genome-scale metabolic model of an organism or community that the file does not name. It holds 3 reactions and 3 genes.
The model file names no subsystems; reactions are grouped by the subsystem or pathway that their identifiers have in BiGG, VMH, KEGG or MetaCyc, so a group may be only a fragment of its pathway.

- a 1,2-diacyl-sn-glycerol + a phosphatidylcholine => a triacyl-sn-glycerol + a 2-lyso-phosphatidylcholine in the cytosol. RXN-1641, no gene assigned.
- palmitoyl-CoA + 1-16:0-2-lysophosphatidylcholine <=> CoA + 1,2-dipalmitoyl-phosphatidylcholine in the cytosol. 1-acylglycerophosphocholine O-acyltransferase, encoded by Ec-16_002160.
- 1,2-dipalmitoyl-phosphatidylcholine + H2O => 1-16:0-2-lysophosphatidylcholine + palmitate + H+ in the cytosol. phospholipase A2, encoded by Ec-21_005150 or Ec-04_004650.

Genes: Ec-16_002160, Ec-21_005150, Ec-04_004650